Reactions with no subsystem in Arabidopsis thaliana
Subsystem of Model Exported from COBRA Toolbox (emilpaulitz/PCM), a genome-scale metabolic model of Arabidopsis thaliana. It holds 69 reactions and 70 genes.

1. glutathione:NAD+ oxidoreductase, EC 1.8.1.7
   NAD+ + 2 Glutathione <-> NADH + H+, proton + Glutathione disulfide  (chloroplast)
   Genes: EZV62_010748
   Rhea 75699, 75700; KEGG R00094; MetaNetX MNXR100097

2. GTP:pyruvate 2-O-phosphotransferase, EC 2.7.1.40
   Guanosine diphosphate + Phosphoenolpyruvate + H+, proton -> Pyruvate + Guanosine triphosphate  (chloroplast)
   Genes: (PKp3 [At1g32440] and PKP-ALPHA [At3g22960]) or (PKP-ALPHA [At3g22960] and (lcl_VAHF01000002.1_prot_TXG71051.1_2908 or lcl_VAHF01000002.1_prot_TXG71071.1_2928))
   Rhea 30295, 30296; KEGG R00430; MetaNetX MNXR188179

3. pyruvate:[dihydrolipoyllysine-residue acetyltransferase]-lipoyllysine 2-oxidoreductase (decarboxylating, acceptor-acetylating), EC 1.2.4.1
   Pyruvate + H+, proton + (R)-N6-lipoyl-L-lysyl-[protein] -> CO2, carbon dioxide + (R)-N6-(S8-acetyldihydrolipoyl)-L-lysine residue  (chloroplast)
   Genes: EZV62_010098 or EZV62_023309 or EZV62_027232 or lcl_VAHF01000004.1_prot_TXG63104.1_680 or lcl_VAHF01000011.1_prot_TXG50785.1_627 or lcl_VAHF01000013.1_prot_TXG47938.1_1199
   KEGG R01699; MetaNetX MNXR107129

4. formate:NADP+ oxidoreductase, EC 1.17.1.10
   NADP+ + Formate <-> NADPH + CO2, carbon dioxide  (chloroplast)
   Genes: GRMZM2G085078_T01.CDS or GRMZM2G085078_T02.CDS
   Rhea 12000, 12001; KEGG R00134; MetaNetX MNXR106403
   Note: Evidence and GPR from Uniprot or BRENDA

5. 2-Acetolactate pyruvate-lyase (carboxylating), EC 2.2.1.6
   ThPP, Thiamine pyrophosphate + 2-Acetolactate <-> Pyruvate + 2-(alpha-Hydroxyethyl)thiamine diphosphate  (chloroplast)
   Genes: EZV62_024303 or lcl_VAHF01000011.1_prot_TXG51779.1_1621
   Rhea 24805, 24806; KEGG R03050; MetaNetX MNXR190694

6. D-alanine:2-oxoglutarate aminotransferase, EC 2.6.1.21
   alpha-Ketoglutarate, 2-Oxoglutarate + H+, proton + D-Alanine <-> Pyruvate + D-Glutamate  (chloroplast)
   Genes: ADCL [At5g57850]
   Rhea 15869, 15870; KEGG R01148; MetaNetX MNXR95696
   Note: Imported from aragem model, gpr from Uniprot

7. glutamate racemase, EC 5.1.1.3
   Glutamate + H+, proton <-> D-Glutamate  (chloroplast)
   Genes: A0A9Q0BYR0
   Rhea 12813, 12814; KEGG R00260; MetaNetX MNXR100288
   Note: Evidence exists only for production of D-glutamate, so there must be some way to get rid of it

8. (S)-2-Aceto-2-hydroxybutanoate pyruvate-lyase (carboxylating), EC 2.2.1.6
   H+, proton + 2-Oxobutanoate + 2-(alpha-Hydroxyethyl)thiamine diphosphate <-> ThPP, Thiamine pyrophosphate + (S)-2-Aceto-2-hydroxybutanoate  (chloroplast)
   Genes: EZV62_024303 or lcl_VAHF01000011.1_prot_TXG51779.1_1621
   Rhea 33691, 33692; KEGG R04673; MetaNetX MNXR151559

9. CTP:pyruvate 2-O-phosphotransferase, EC 2.7.1.40
   Phosphoenolpyruvate + H+, proton + CDP -> Pyruvate + Cytidine triphosphate  (chloroplast)
   Genes: (PKp3 [At1g32440] and PKP-ALPHA [At3g22960]) or (PKP-ALPHA [At3g22960] and (lcl_VAHF01000002.1_prot_TXG71051.1_2908 or lcl_VAHF01000002.1_prot_TXG71071.1_2928))
   Rhea 56952, 56953; KEGG R00572; MetaNetX MNXR188730

10. CTP:D-fructose-6-phosphate 1-phosphotransferase, EC 2.7.1.11
   Cytidine triphosphate + H+, proton + D-Fructose 6-phosphate -> CDP + Fructose 1,6-bisphosphate  (chloroplast)
   Genes: EZV62_005450 or EZV62_012862 or EZV62_014684 or lcl_VAHF01000002.1_prot_TXG70515.1_2372
   KEGG R00767; MetaNetX MNXR173114

11. UTP:pyruvate 2-O-phosphotransferase, EC 2.7.1.40
   Uridine diphosphate + Phosphoenolpyruvate + H+, proton -> Pyruvate + Uridine triphosphate  (chloroplast)
   Genes: (PKp3 [At1g32440] and PKP-ALPHA [At3g22960]) or (PKP-ALPHA [At3g22960] and (lcl_VAHF01000002.1_prot_TXG71051.1_2908 or lcl_VAHF01000002.1_prot_TXG71071.1_2928))
   Rhea 56948, 56949; KEGG R00659; MetaNetX MNXR188728

12. UTP:D-fructose-6-phosphate 1-phosphotransferase, EC 2.7.1.11
   Uridine triphosphate + H+, proton + D-Fructose 6-phosphate -> Uridine diphosphate + Fructose 1,6-bisphosphate  (chloroplast)
   Genes: EZV62_005450 or EZV62_012862 or EZV62_014684 or lcl_VAHF01000002.1_prot_TXG70515.1_2372
   KEGG R00769; MetaNetX MNXR173115

13. ITP:pyruvate 2-O-phosphotransferase, EC 2.7.1.40
   Phosphoenolpyruvate + 2 H+, proton + IDP -> Pyruvate + ITP  (chloroplast)
   Genes: (PKp3 [At1g32440] and PKP-ALPHA [At3g22960]) or (PKP-ALPHA [At3g22960] and (lcl_VAHF01000002.1_prot_TXG71051.1_2908 or lcl_VAHF01000002.1_prot_TXG71071.1_2928))
   Rhea 56956, 56957; KEGG R00724; MetaNetX MNXR189836

14. ITP:D-glucose 6-phosphotransferase, EC 2.7.1.1
   Glucose + ITP -> D-Glucose 6-phosphate + IDP  (chloroplast)
   Genes: EZV62_021236
   KEGG R00725; MetaNetX MNXR192051

15. ITP:D-fructose-6-phosphate 1-phosphotransferase, EC 2.7.1.11
   ITP + D-Fructose 6-phosphate -> IDP + Fructose 1,6-bisphosphate  (chloroplast)
   Genes: EZV62_005450 or EZV62_012862 or EZV62_014684 or lcl_VAHF01000002.1_prot_TXG70515.1_2372
   KEGG R00770; MetaNetX MNXR173116

16. dATP:pyruvate 2-O-phosphotransferase, EC 2.7.1.40
   Phosphoenolpyruvate + H+, proton + dADP -> Pyruvate + dATP  (chloroplast)
   Genes: (PKp3 [At1g32440] and PKP-ALPHA [At3g22960]) or (PKP-ALPHA [At3g22960] and (lcl_VAHF01000002.1_prot_TXG71051.1_2908 or lcl_VAHF01000002.1_prot_TXG71071.1_2928))
   Rhea 30727, 30728; KEGG R01138; MetaNetX MNXR97145

17. dATP:D-glucose 6-phosphotransferase, EC 2.7.1.1
   Glucose + H+, proton + dATP -> D-Glucose 6-phosphate + dADP  (chloroplast)
   Genes: EZV62_021236
   KEGG R01139; MetaNetX MNXR192053

18. 5,10-Methenyltetrahydrofolate 5-hydrolase (decyclizing), EC 3.5.4.9
   H2O, water + 5,10-Methenyltetrahydrofolate <-> H+, proton + 10-Formyltetrahydrofolate  (chloroplast)
   Genes: EZV62_009822
   Rhea 23700, 23701; KEGG R01655; MetaNetX MNXR188454

19. beta-D-Glucose 6-phosphate ketol-isomerase, EC 5.3.1.9
   2 H+, proton + beta-D-glucose 6-phosphate <-> D-Fructose 6-phosphate  (chloroplast)
   Genes: EZV62_021865
   KEGG R03321; MetaNetX MNXR191976

20. L-glutamate:ferredoxin oxidoreductase (deaminating), EC 1.4.7.1
   Ammonia + alpha-Ketoglutarate, 2-Oxoglutarate + 2 H+, proton + 2 Reduced ferredoxin -> H2O, water + Glutamate + 2 Oxidized ferredoxin  (chloroplast)
   Genes: EZV62_005103 or EZV62_006159 or lcl_VAHF01000002.1_prot_TXG70168.1_2025 or lcl_VAHF01000002.1_prot_TXG71224.1_3081
   KEGG R10086; MetaNetX MNXR113463

21. adenosine-3',5'-bisphosphate 3'-phosphohydrolase, EC 3.1.3.7, 3.1.3.97
   H2O, water + Adenosine 3',5'-bisphosphate -> Orthophosphate + Adenosine 5-monophosphate  (chloroplast)
   Rhea 10040, 10041; KEGG R00188; MetaNetX MNXR190736
   Note: Imported from aragem model, gpr from Uniprot

22. AMP,sulfite:thioredoxin-disulfide oxidoreductase (adenosine-5'-phosphosulfate-forming), EC 1.8.4.10
   Adenosine 5-monophosphate + 2 H+, proton + Sulfite + Thioredoxin disulfide -> Adenosine 5-phosphosulfate + Thioredoxin  (chloroplast)
   Genes: A0A1S3AZP0
   KEGG R07176; MetaNetX MNXR153000
   Note: Evidence and GPR from Uniprot or BRENDA

23. O3-acetyl-L-serine:thiosulfate 2-amino-2-carboxyethyltransferase (reducing, L-cysteine-forming);, EC 2.5.1.47
   O-Acetyl-L-serine + Thiosulfate + Thioredoxin <-> Acetate + 2 H+, proton + Sulfite + Cysteine + Thioredoxin disulfide  (chloroplast)
   Genes: OASB [At2g43750]
   KEGG R04859; MetaNetX MNXR152928

24. ATP:HCO3- phosphotransferase, EC 6.3.5.5
   Adenosine 5-triphosphate + 2 H+, proton + Bicarbonate -> Adenosine 5-diphosphate + Carboxyphosphate  (chloroplast)
   Genes: EZV62_000265 or lcl_VAHF01000001.1_prot_TXG73923.1_2502
   Rhea 46744, 46745; KEGG R10948; MetaNetX MNXR114256

25. ADP-glucose:D-fructose 2-alpha-D-glucosyltransferase, EC 2.4.1.13
   Adenosine 5-diphosphate + H+, proton + Sucrose <-> ADP-Glucose + D-Fructose  (chloroplast)
   Genes: SUS2 [At5g49190]
   Rhea 55080, 55081; KEGG R08676; MetaNetX MNXR150379
   Note: Evidence and GPR from Uniprot or BRENDA

26. ADP:D-ribose-5-phosphate adenylyltransferase, EC 2.7.7.35
   Adenosine 5-diphosphate + 3 H+, proton + D-Ribose 5-phosphate -> Orthophosphate + ADP-ribose  (chloroplast)
   Genes: unknown gene
   Rhea 14529, 14530; KEGG R01052; MetaNetX MNXR152047
   Note: Evidence and GPR from Uniprot or BRENDA

27. R10949, EC 6.3.5.5
   Ammonia + Carboxyphosphate -> Orthophosphate + 3 H+, proton + Carbamate  (chloroplast)
   Genes: EZV62_000265 or lcl_VAHF01000001.1_prot_TXG73923.1_2502
   Rhea 46748, 46749; KEGG R10949; MetaNetX MNXR114257

28. adomet-dependent methyltransferase, EC 2.1.1.-
   S-Adenosylmethionine + Tetrahydropteroyltri-L-glutamate <-> Adenosylhomocysteine + H+, proton + 5-Methyltetrahydropteroyltri-L-glutamate  (chloroplast)
   Note: see doi.org/10.1074/jbc.M313250200

29. dGTP:pyruvate 2-O-phosphotransferase, EC 2.7.1.40
   Phosphoenolpyruvate + 2 H+, proton + dGDP -> Pyruvate + dGTP  (chloroplast)
   Genes: (PKp3 [At1g32440] and PKP-ALPHA [At3g22960]) or (PKP-ALPHA [At3g22960] and PKP-BETA1 [At5g52920])
   Rhea 30791, 30792; KEGG R01858; MetaNetX MNXR95613

30. ATP:adenylylsulfate 3'-phosphotransferase, EC 2.7.1.25
   Adenosine 5-triphosphate + H+, proton + Adenylyl selenate -> Adenosine 5-diphosphate + 3'-Phosphoadenylyl selenate  (chloroplast)
   Genes: APK [At2g14750] or APK4 [At5g67520] or AKN2 [At4g39940]
   KEGG R04928; MetaNetX MNXR190609
   Note: Imported from aragem model, gpr from Uniprot

31. rxn11637
   NADPH + 3'-Phosphoadenylyl selenate -> NADP+ + 5 H+, proton + Selenite + Adenosine 3',5'-bisphosphate  (chloroplast)
   Genes: unknown gene
   KEGG R04940; MetaNetX MNXR109237
   Note: Evidence and GPR from Uniprot or BRENDA

32. NADPH:oxidized-thioredoxin oxidoreductase, EC 1.8.1.9
   NADPH + H+, proton + Thioredoxin disulfide -> NADP+ + Thioredoxin  (chloroplast)
   Genes: NTRC [At2g41680]
   KEGG R02016; MetaNetX MNXR146527

33. R12690, EC 2.8.1.2
   [Protein]-S-sulfanyl-L-cysteine + Thioredoxin -> H+, proton + Hydrosulfide + [Protein]-L-cysteine + Thioredoxin disulfide  (chloroplast)
   KEGG R12690; MetaNetX MNXR192772
   Note: Evidence and GPR from Uniprot or BRENDA

34. R11227, EC 1.14.15.17
   O2, oxygen + 2 H+, proton + 2 Reduced ferredoxin + Pheophorbide a -> H2O, water + 2 Oxidized ferredoxin + Epoxypheophorbide a  (chloroplast)
   Genes: ACD1 [At3g44880]
   KEGG R11227; MetaNetX MNXR151037
   Note: Imported from aragem model, gpr from Uniprot

35. L-histidinol:NAD+ oxidoreductase, EC 1.1.1.23
   H2O, water + 2 NAD+ + L-histidinol -> 2 NADH + 2 H+, proton + L-Histidine  (chloroplast)
   Genes: HDH [At5g63890]
   Rhea 20641, 20642; KEGG R01158; MetaNetX MNXR100587
   Note: Imported from aragem model, gpr from Uniprot

36. ferredoxin:thioredoxin disulfide oxidoreductase, EC 1.8.7.2
   2 H+, proton + 2 Reduced ferredoxin + Thioredoxin disulfide -> 2 Oxidized ferredoxin + Thioredoxin  (chloroplast)
   Genes: AT2G04700 [At2g04700]
   KEGG R09502; MetaNetX MNXR153626

37. magnesium-protoporphyrin-IX 13-monomethyl ester,NADPH:oxygen oxidoreductase (hydroxylating), EC 1.14.13.81
   3 NADPH + 3 O2, oxygen + 2 H+, proton + Magnesium protoporphyrin monomethyl ester -> 5 H2O, water + 3 NADP+ + Divinylprotochlorophyllide  (chloroplast)
   Genes: CRD1 [At3g56940]
   KEGG R10068; MetaNetX MNXR151216
   Note: Imported from aragem model, gpr from Uniprot

38. rxn03005, EC 2.1.2.2
   H2O, water + 5,10-Methenyltetrahydrofolate + 5-phosphoribosylglycineamide -> 2 H+, proton + 5,6,7,8-Tetrahydrofolate + 5-phosphoribosyl-formylglycinamide  (chloroplast)
   Genes: AT1G31220 [At1g31220]
   Rhea 31131, 31132; KEGG R04326; MetaNetX MNXR166698
   Note: Imported from aragem model, gpr from Uniprot

39. NADH:quinone oxidoreductase, EC 1.6.5.2, 1.6.5.9
   NADH + H+, proton + Quinone -> NAD+ + Hydroquinone  (chloroplast)
   KEGG R07358; MetaNetX MNXR111019
   Note: Evidence and GPR from Uniprot or BRENDA

40. Alternative NAD(P)H-ubiquinone oxidoreductase
   O2, oxygen + 2 Hydroquinone -> 2 H2O, water + 2 Quinone  (chloroplast)
   Genes: IM [At4g22260]

41. sucrose alpha-glucohydrolase, EC 3.2.1.20, 3.2.1.26, 3.2.1.48
   H2O, water + Sucrose -> alpha-D-Glucose + D-Fructose  (chloroplast)
   Genes: INV-E [At5g22510]
   Rhea 33795, 33796; KEGG R00802; MetaNetX MNXR146364
   Note: Imported from aragem model, gpr from Uniprot

42. cyanoglycoside glucohydrolase, EC 3.2.1.21
   H2O, water + Cyanoglycoside -> Glucose + Cyanohydrin  (chloroplast)
   Genes: Q41761 or P49235
   KEGG R04949; MetaNetX MNXR149042
   Note: Imported from aragem model, gpr from Uniprot

43. UDPglucose:(S)-4-hydroxymandelonitrile beta-D-glucosyltransferase, EC 2.4.1.178, 2.4.1.63, 2.4.1.85
   UDP-Glucose + Cyanohydrin -> Uridine diphosphate + H+, proton + Cyanoglycoside  (chloroplast)
   KEGG R04948; MetaNetX MNXR152403
   Note: Imported from aragem model, gpr from Uniprot

44. NADPH:quinone oxidoreductase, EC 1.6.5.10, 1.6.5.2
   NADPH + H+, proton + Quinone -> NADP+ + Hydroquinone  (chloroplast)
   KEGG R07359; MetaNetX MNXR111020
   Note: Evidence and GPR from Uniprot or BRENDA

45. dimethylallyl-diphosphate:isopentenyl-diphosphate dimethylallylcistransferase, EC 2.5.1.142, 2.5.1.28, 2.5.1.92
   3 H+, proton + [PR0101] Isopentenyl_diphosphate + Dimethylallyl_diphosphate -> Diphosphate, Pyrophosphate + Neryl diphosphate  (chloroplast)
   Genes: C1K5M2
   Rhea 11328, 11329; KEGG R01659; MetaNetX MNXR107110
   Note: Evidence and GPR from Uniprot or BRENDA

46. rxn12008, EC 2.5.1.-
   Diphosphate, Pyrophosphate + all-trans-Octaprenyl diphosphate -> [PR0101] Isopentenyl_diphosphate + all-trans-Heptaprenyl diphosphate  (chloroplast)
   Genes: GGPS1 [At4g36810] or SPS1 [At1g78510] or AT3G14530 [At3g14530] or AT2G18620 [At2g18620] or AT3G29430 [At3g29430] or GGPS3 [At3g14550] or TH1 [At1g22940] or AT3G14510 [At3g14510] or AT3G32040 [At3g32040]
   KEGG R05611; MetaNetX MNXR109713
   Note: Imported from aragem model, gpr from Uniprot

47. (E)-octaprenyl-diphosphate:isopentenyl-diphosphate octaprenyltranstransferase, EC 2.5.1.-
   [PR0101] Isopentenyl_diphosphate + all-trans-Octaprenyl diphosphate -> Diphosphate, Pyrophosphate + all-trans-Nonaprenyl diphosphate  (chloroplast)
   Genes: GGPS1 [At4g36810] or SPS1 [At1g78510] or AT3G14530 [At3g14530] or AT2G18620 [At2g18620] or AT3G29430 [At3g29430] or GGPS3 [At3g14550] or TH1 [At1g22940] or AT3G14510 [At3g14510] or AT3G32040 [At3g32040]
   KEGG R07267; MetaNetX MNXR110950
   Note: Imported from aragem model, gpr from Uniprot

48. R12638, EC 2.5.1.142, 2.5.1.92
   [PR0101] Isopentenyl_diphosphate + Neryl diphosphate <-> Diphosphate, Pyrophosphate + 2-cis,6-cis-Farnesyl diphosphate  (chloroplast)
   Genes: K7WQ45
   Rhea 64572, 64573; KEGG R12638; MetaNetX MNXR117266

49. R12639, EC 2.5.1.142
   [PR0101] Isopentenyl_diphosphate + 2-cis,6-cis-Farnesyl diphosphate <-> Diphosphate, Pyrophosphate + Nerylneryl diphosphate  (chloroplast)
   Genes: K7WQ45
   Rhea 64580, 64581; KEGG R12639; MetaNetX MNXR194295

50. PPTT, EC 2.5.1.-
   [PR0101] Isopentenyl_diphosphate + all-trans-Pentaprenyl diphosphate -> Diphosphate, Pyrophosphate + all-trans-Hexaprenyl diphosphate  (chloroplast)
   Genes: GGPS1 [At4g36810] or SPS1 [At1g78510] or AT3G14530 [At3g14530] or AT2G18620 [At2g18620] or AT3G29430 [At3g29430] or GGPS3 [At3g14550] or TH1 [At1g22940] or AT3G14510 [At3g14510] or AT3G32040 [At3g32040]
   KEGG R05613; MetaNetX MNXR146117
   Note: Imported from aragem model, gpr from Uniprot

51. trans-hexaprenyltranstransferase, EC 2.5.1.-
   [PR0101] Isopentenyl_diphosphate + all-trans-Hexaprenyl diphosphate -> Diphosphate, Pyrophosphate + all-trans-Heptaprenyl diphosphate  (chloroplast)
   Genes: GGPS1 [At4g36810] or SPS1 [At1g78510] or AT3G14530 [At3g14530] or AT2G18620 [At2g18620] or AT3G29430 [At3g29430] or GGPS3 [At3g14550] or TH1 [At1g22940] or AT3G14510 [At3g14510] or AT3G32040 [At3g32040]
   KEGG R05612; MetaNetX MNXR145196
   Note: Imported from aragem model, gpr from Uniprot

52. (E)-heptaprenyl-diphosphate:isopentenyl-diphosphate heptaprenyltranstransferase
   [PR0101] Isopentenyl_diphosphate + all-trans-Heptaprenyl diphosphate -> Diphosphate, Pyrophosphate + all-trans-Octaprenyl diphosphate  (chloroplast)
   Genes: GGPS1 [At4g36810] or SPS1 [At1g78510] or AT3G14530 [At3g14530] or AT2G18620 [At2g18620] or AT3G29430 [At3g29430] or GGPS3 [At3g14550] or TH1 [At1g22940] or AT3G14510 [At3g14510] or AT3G32040 [At3g32040]

53. L-glutamine:phenylpyruvate aminotransferase, EC 2.6.1.64
   Glutamine + H+, proton + Phenylpyruvate <-> Phenylalanine + 2-Oxoglutaramate  (chloroplast)
   Genes: unknown gene
   Rhea 17593, 17594; KEGG R01375; MetaNetX MNXR125927
   Note: Evidence and GPR from Uniprot or BRENDA

54. FADH2:NAD+ oxidoreductase, EC 1.5.1.36, 1.5.1.37, 1.5.1.45
   NAD+ + FADH2 <-> NADH + H+, proton + FAD; Flavin adenine dinucleotide  (chloroplast)
   Genes: unknown gene
   Rhea 30147, 30148; KEGG R09748; MetaNetX MNXR192650
   Note: Added for modeling purpose. Some way of activating FAD must be present

55. spontaneous NADH damaging; MNXR117736
   H2O, water + NADH + 2 H+, proton -> (6S)-6beta-Hydroxy-1,4,5,6-tetrahydronicotinamide-adenine dinucleotide  (chloroplast)

56. guanosine 3'-diphosphate 5'-triphosphate 5'-phosphohydrolase, EC 3.6.1.11, 3.6.1.40
   H2O, water + Guanosine 3'-diphosphate 5'-triphosphate <-> Orthophosphate + H+, proton + Guanosine 3',5'-bis(diphosphate)  (chloroplast)
   Rhea 13073, 13074; KEGG R03409; MetaNetX MNXR100099
   Note: GPR unknown but connects pppGpp and ppGpp, and for both there is evidence in the chloroplast

57. D-alanine:oxygen oxidoreductase (deaminating), EC 1.4.3.19, 1.4.3.3
   H2O, water + O2, oxygen + D-Alanine -> Ammonia + Pyruvate + Hydrogen peroxide  (chloroplast)
   Genes: GRMZM2G025977_T02.CDS or GRMZM2G025977_T03.CDS or GRMZM2G025977_T01.CDS
   Rhea 22688, 22689; KEGG R05861; MetaNetX MNXR97134
   Note: Evidence and GPR from Uniprot or BRENDA

58. spontaneous NADPH damaging; MNXR159750
   H2O, water + NADPH -> (6S)-6beta-Hydroxy-1,4,5,6-tetrahydronicotinamide-adenine dinucleotide phosphate  (chloroplast)

59. L-cysteine:sulfur-acceptor sulfurtransferase, EC 2.8.1.7
   Cysteine + [Protein]-L-cysteine <-> L-Alanine + [Protein]-S-sulfanyl-L-cysteine  (chloroplast)
   Genes: EZV62_007942 or EZV62_014975
   KEGG R11528; MetaNetX MNXR114822

60. [enzyme]-S-sulfanylcysteine:sulfur-acceptor sulfurtransferase, EC 2.8.1.7
   [Protein]-L-cysteine + [Enzyme]-S-sulfanylcysteine <-> [Enzyme]-cysteine + [Protein]-S-sulfanyl-L-cysteine  (chloroplast)
   Genes: EZV62_007942 or EZV62_014975
   KEGG R11529

61. R12689, EC 2.8.1.2
   Mercaptopyruvate + [Protein]-L-cysteine -> Pyruvate + H+, proton + [Protein]-S-sulfanyl-L-cysteine  (chloroplast)
   KEGG R12689; MetaNetX MNXR192771
   Note: Evidence and GPR from Uniprot or BRENDA

62. 5,10-methylenetetrahydrofolate:NADP+ oxidoreductase, EC 1.5.1.5
   NADP+ + 5,10-Methylenetetrahydrofolate <-> NADPH + 5,10-Methenyltetrahydrofolate  (chloroplast)
   Genes: EZV62_009822
   Rhea 22812, 22813; KEGG R01220; MetaNetX MNXR188456

63. ATP:Sedoheptulose 7-phosphate 1-phosphotransferase, EC 2.7.1.11
   Adenosine 5-triphosphate + Sedoheptulose 7-phosphate -> Adenosine 5-diphosphate + H+, proton + Sedoheptulose 1,7-bisphosphate  (chloroplast)
   Genes: EZV62_005450 or EZV62_012862 or EZV62_014684 or lcl_VAHF01000002.1_prot_TXG70515.1_2372
   Rhea 31443, 31444; KEGG R01843; MetaNetX MNXR145949

64. geranylgeranyl-diphosphate:geranylgeranyl-diphosphate geranylgeranyltransferase, EC 2.5.1.32
   2 Geranylgeranyl_diphosphate -> 2 Diphosphate, Pyrophosphate + all-trans-Phytoene  (chloroplast)
   Genes: PSY [At5g17230]
   KEGG R07916; MetaNetX MNXR146167
   Note: Imported from aragem model, gpr from Uniprot

65. violaxanthin:ascorbate oxidoreductase, EC 1.23.5.1
   2 Ascorbate + Violaxanthin -> 2 H2O, water + 2 Dehydroascorbate + Zeaxanthin  (chloroplast)
   Genes: NPQ1 [At1g08550]
   KEGG R10055; MetaNetX MNXR191878
   Note: Imported from aragem model, gpr from Uniprot

66. Fe2+:NAD+ oxidoreductase;, EC 1.16.1.7
   NADH + 2 Fe3+ -> NAD+ + H+, proton + 2 Fe2+  (chloroplast)
   Genes: FRO7 [At5g49740]
   KEGG R00092; MetaNetX MNXR106384
   Note: Imported from aragem model, gpr from Uniprot

67. R07510, EC 1.14.99.-
   15-cis-Phytoene + 2 Plastoquinone-9 -> 9,9'-dicis-zeta-Carotene + 2 Plastoquinol-9  (chloroplast)
   Genes: NCED4 [At4g19170] or CCD1 [At3g63520]
   KEGG R07510; MetaNetX MNXR111131
   Note: Imported from aragem model, gpr from Uniprot; Modified to account for stoichiometry; Mechanism unknown

68. valine:(S)-3-methyl-2-oxopentanoate aminotransferase, EC 2.6.1.32
   L-Valine + (S)-3-Methyl-2-oxopentanoic acid -> H+, proton + 3-Methyl-2-oxobutanoate + L-Isoleucine  (chloroplast)
   Genes: unknown gene
   Rhea 11468, 11469; KEGG R02200; MetaNetX MNXR107369
   Note: Evidence and GPR from Uniprot or BRENDA

69. 2-acetolactate methylmutase, EC 5.4.99.3
   2-Acetolactate -> 3-Hydroxy-3-methyl-2-oxobutanoic acid  (chloroplast)
   Genes: GRMZM2G004382_T02.CDS or GRMZM2G004382_T01.CDS
   Rhea 16361, 16362; MetaNetX MNXR188297
   Note: Evidence and GPR from Uniprot or BRENDA